Biosynthesis of secondary metabolites - Paraburkholderia dioscoreae (part 1 of 3)
KEGG pathway pdio01110
Organism: Paraburkholderia dioscoreae (Prokaryotes > Bacteria > Betaproteobacteria > Paraburkholderia)
The steps and any description are KEGG's general ones. This genome's genes are matched to them by orthology.
Class: Pathway map

[Valine/isoleucine biosynthesis, pyruvate => valine / 2-oxobutanoate => isoleucine (module M00019, complete in this genome)]
1) Pyruvate <=> (S)-2-Acetolactate. (S)-2-Acetolactate + CO2 <=> 2 Pyruvate (R00226, EC 2.2.1.6). Catalysed by acetolactate synthase I/II/III large subunit: PDMSB3_1227, ilvI (PDMSB3_1301), PDMSB3_3299.1, PDMSB3_4284; acetolactate synthase I/III small subunit: ilvH (PDMSB3_1302).
2) (S)-2-Acetolactate <=> 3-Hydroxy-3-methyl-2-oxobutanoic acid (R05071, EC 1.1.1.86). Catalysed by ketol-acid reductoisomerase: ilvC (PDMSB3_0997), ilvC (PDMSB3_1303).
3) 3-Hydroxy-3-methyl-2-oxobutanoic acid <=> (R)-2,3-Dihydroxy-3-methylbutanoate. (R)-2,3-Dihydroxy-3-methylbutanoate + NADP+ <=> 3-Hydroxy-3-methyl-2-oxobutanoic acid + NADPH + H+ (R04440, EC 1.1.1.86). Catalysed by ketol-acid reductoisomerase: ilvC.
* Alternative to steps 2-3: (S)-2-Acetolactate => (R)-2,3-Dihydroxy-3-methylbutanoate. (R)-2,3-Dihydroxy-3-methylbutanoate + NADP+ <=> (S)-2-Acetolactate + NADPH + H+ (R04439, EC 1.1.1.86). Catalysed by ketol-acid reductoisomerase: ilvC.
4) (R)-2,3-Dihydroxy-3-methylbutanoate <=> 3-Methyl-2-oxobutanoic acid. (R)-2,3-Dihydroxy-3-methylbutanoate <=> 3-Methyl-2-oxobutanoic acid + H2O (R04441, EC 4.2.1.9). Catalysed by dihydroxy-acid dehydratase: ilvD (PDMSB3_0391.1), ilvD (PDMSB3_0866), ilvD (PDMSB3_1584.1).
5) 3-Methyl-2-oxobutanoic acid <=> L-Valine. L-Valine + 2-Oxoglutarate <=> 3-Methyl-2-oxobutanoic acid + L-Glutamate (R01214, EC 2.6.1.42). Catalysed by branched-chain amino acid aminotransferase: ilvE (PDMSB3_3087.1), ilvE (PDMSB3_3685).
6) New starting compound: 2-Oxobutanoate <=> (S)-2-Aceto-2-hydroxybutanoate. Pyruvate + 2-Oxobutanoate <=> (S)-2-Aceto-2-hydroxybutanoate + CO2 (R08648, EC 2.2.1.6). Catalysed by acetolactate synthase I/II/III large subunit: PDMSB3_1227, ilvI, PDMSB3_3299.1, PDMSB3_4284; acetolactate synthase I/III small subunit: ilvH.
7) (S)-2-Aceto-2-hydroxybutanoate <=> (R)-3-Hydroxy-3-methyl-2-oxopentanoate (R05069, EC 1.1.1.86). Catalysed by ketol-acid reductoisomerase: ilvC.
8) (R)-3-Hydroxy-3-methyl-2-oxopentanoate <=> (R)-2,3-Dihydroxy-3-methylpentanoate. (R)-2,3-Dihydroxy-3-methylpentanoate + NADP+ <=> (R)-3-Hydroxy-3-methyl-2-oxopentanoate + NADPH + H+ (R05068, EC 1.1.1.86). Catalysed by ketol-acid reductoisomerase: ilvC.
9) (R)-2,3-Dihydroxy-3-methylpentanoate <=> (S)-3-Methyl-2-oxopentanoic acid. (R)-2,3-Dihydroxy-3-methylpentanoate <=> (S)-3-Methyl-2-oxopentanoic acid + H2O (R05070, EC 4.2.1.9). Catalysed by dihydroxy-acid dehydratase: ilvD.
10) (S)-3-Methyl-2-oxopentanoic acid <=> L-Isoleucine. L-Isoleucine + 2-Oxoglutarate <=> (S)-3-Methyl-2-oxopentanoic acid + L-Glutamate (R02199, EC 2.6.1.42). Catalysed by branched-chain amino acid aminotransferase: ilvE.

[Heme biosynthesis, plants and bacteria, glutamate => heme (module M00121, complete in this genome)]
1) L-Glutamate <=> L-Glutamyl-tRNA(Glu). tRNA(Glu) + L-Glutamate + ATP <=> L-Glutamyl-tRNA(Glu) + Diphosphate + AMP (R05578, EC 6.1.1.17). Catalysed by glutamyl-tRNA synthetase: gltX (PDMSB3_2639).
2) L-Glutamyl-tRNA(Glu) <=> (S)-4-Amino-5-oxopentanoate. L-Glutamyl-tRNA(Glu) + NADPH + H+ <=> (S)-4-Amino-5-oxopentanoate + tRNA(Glu) + NADP+ (R04109, EC 1.2.1.70). Catalysed by glutamyl-tRNA reductase: hemA (PDMSB3_3948).
3) (S)-4-Amino-5-oxopentanoate <=> 5-Aminolevulinate. 5-Aminolevulinate <=> (S)-4-Amino-5-oxopentanoate (R02272, EC 5.4.3.8). Catalysed by glutamate-1-semialdehyde 2,1-aminomutase: PDMSB3_2405.1, hemL (PDMSB3_3415).
4) 5-Aminolevulinate <=> Porphobilinogen. 2 5-Aminolevulinate <=> Porphobilinogen + 2 H2O (R00036, EC 4.2.1.24). Catalysed by porphobilinogen synthase: hemB (PDMSB3_4050).
5) Porphobilinogen <=> Hydroxymethylbilane. 4 Porphobilinogen + H2O <=> Hydroxymethylbilane + 4 Ammonia (R00084, EC 2.5.1.61). Catalysed by hydroxymethylbilane synthase: hemC (PDMSB3_0973).
6) Hydroxymethylbilane <=> Uroporphyrinogen III. Hydroxymethylbilane <=> Uroporphyrinogen III + H2O (R03165, EC 4.2.1.75). Catalysed by uroporphyrinogen III methyltransferase / synthase: PDMSB3_0974.
7) Uroporphyrinogen III <=> Coproporphyrinogen III. Uroporphyrinogen III <=> Coproporphyrinogen III + 4 CO2 (R03197, EC 4.1.1.37). Catalysed by uroporphyrinogen decarboxylase: hemE (PDMSB3_4291).
8) Coproporphyrinogen III <=> Protoporphyrinogen IX. Coproporphyrinogen III + Oxygen <=> Protoporphyrinogen IX + 2 CO2 + 2 H2O (R03220, EC 1.3.3.3). Catalysed by coproporphyrinogen III oxidase: hemF (PDMSB3_1269). Alternatively: Coproporphyrinogen III + 2 S-Adenosyl-L-methionine <=> Protoporphyrinogen IX + 2 CO2 + 2 L-Methionine + 2 5'-Deoxyadenosine (R06895, EC 1.3.98.3). Catalysed by oxygen-independent coproporphyrinogen III oxidase: hemN (PDMSB3_3488).
9) Protoporphyrinogen IX => Protoporphyrin. Protoporphyrinogen IX + 3 Acceptor <=> Protoporphyrin + 3 Reduced acceptor (R12605, EC 1.3.99.-). Catalysed by protoporphyrinogen IX oxidase: PDMSB3_3795.
10) Protoporphyrin <=> Heme. Protoporphyrin + Fe2+ <=> Heme + 2 H+ (R00310, EC 4.98.1.1). Catalysed by protoporphyrin/coproporphyrin ferrochelatase: hemH (PDMSB3_0576).

[Ubiquinone biosynthesis, prokaryotes, chorismate (+ polyprenyl-PP) => ubiquinol (module M00117, complete in this genome)]
1) Chorismate <=> 4-Hydroxybenzoate. 4-Hydroxybenzoate + Pyruvate <=> Chorismate (R01302, EC 4.1.3.40). Catalysed by chorismate lyase: ubiC (PDMSB3_1196).
2) 4-Hydroxybenzoate + all-trans-Polyprenyl diphosphate <=> 4-Hydroxy-3-polyprenylbenzoate. all-trans-Polyprenyl diphosphate + 4-Hydroxybenzoate <=> 4-Hydroxy-3-polyprenylbenzoate + Diphosphate (R05000, EC 2.5.1.39). Catalysed by 4-hydroxybenzoate polyprenyltransferase: ubiA (PDMSB3_0559).
3) 4-Hydroxy-3-polyprenylbenzoate <=> 2-Polyprenylphenol. 2-Polyprenylphenol + CO2 <=> 4-Hydroxy-3-polyprenylbenzoate (R04985, EC 4.1.1.98). Catalysed by 4-hydroxy-3-polyprenylbenzoate decarboxylase: ubiD (PDMSB3_3473); flavin prenyltransferase: ubiX (PDMSB3_0740.1), ubiX (PDMSB3_3952).
4) 2-Polyprenylphenol <=> 2-Polyprenyl-6-hydroxyphenol. 2-Polyprenylphenol + NADPH + H+ + Oxygen <=> 2-Polyprenyl-6-hydroxyphenol + NADP+ + H2O (R08768, EC 1.14.13.240). Catalysed by 2-polyprenylphenol 6-hydroxylase: PDMSB3_3931.
5) 2-Polyprenyl-6-hydroxyphenol <=> 2-Polyprenyl-6-methoxyphenol. 2-Polyprenyl-6-hydroxyphenol + S-Adenosyl-L-methionine <=> 2-Polyprenyl-6-methoxyphenol + S-Adenosyl-L-homocysteine (R08769, EC 2.1.1.222). Catalysed by 2-polyprenyl-6-hydroxyphenyl methylase / 3-demethylubiquinone-9 3-methyltransferase: ubiG (PDMSB3_3316).
6) 2-Polyprenyl-6-methoxyphenol <=> 2-Methoxy-6-all-trans-polyprenyl-1,4-benzoquinol. 2-Polyprenyl-6-methoxyphenol + Oxygen <=> 2-Methoxy-6-all-trans-polyprenyl-1,4-benzoquinol + H2O (R12658, EC 1.14.13.-). Catalysed by 2-octaprenyl-6-methoxyphenol hydroxylase: PDMSB3_3748.
7) 2-Methoxy-6-all-trans-polyprenyl-1,4-benzoquinol <=> 5-Methoxy-2-methyl-3-(all-trans-polyprenyl)benzene-1,4-diol. S-Adenosyl-L-methionine + 2-Methoxy-6-all-trans-polyprenyl-1,4-benzoquinol <=> S-Adenosyl-L-homocysteine + 5-Methoxy-2-methyl-3-(all-trans-polyprenyl)benzene-1,4-diol (R09737, EC 2.1.1.201). Catalysed by demethylmenaquinone methyltransferase / 2-methoxy-6-polyprenyl-1,4-benzoquinol methylase: ubiE (PDMSB3_0487).
8) 5-Methoxy-2-methyl-3-(all-trans-polyprenyl)benzene-1,4-diol <=> 3-Demethylubiquinol. 5-Methoxy-2-methyl-3-(all-trans-polyprenyl)benzene-1,4-diol + Reduced acceptor + Oxygen <=> 3-Demethylubiquinol + Acceptor + H2O (R12067, EC 1.14.99.60). Catalysed by 3-demethoxyubiquinol 3-hydroxylase: coq (PDMSB3_3900).
9) 3-Demethylubiquinol <=> Ubiquinol. S-Adenosyl-L-methionine + 3-Demethylubiquinol <=> S-Adenosyl-L-homocysteine + Ubiquinol (R12657, EC 2.1.1.64). Catalysed by 2-polyprenyl-6-hydroxyphenyl methylase / 3-demethylubiquinone-9 3-methyltransferase: ubiG.

[Shikimate pathway, phosphoenolpyruvate + erythrose-4P => chorismate (module M00022, complete in this genome)]
1) Phosphoenolpyruvate + D-Erythrose 4-phosphate <=> 2-Dehydro-3-deoxy-D-arabino-heptonate 7-phosphate. Phosphoenolpyruvate + D-Erythrose 4-phosphate + H2O <=> 2-Dehydro-3-deoxy-D-arabino-heptonate 7-phosphate + Orthophosphate (R01826, EC 2.5.1.54). Catalysed by 3-deoxy-7-phosphoheptulonate synthase: aroG (PDMSB3_0568), aroG (PDMSB3_2197.1).
2) 2-Dehydro-3-deoxy-D-arabino-heptonate 7-phosphate <=> 3-Dehydroquinate. 2-Dehydro-3-deoxy-D-arabino-heptonate 7-phosphate <=> 3-Dehydroquinate + Orthophosphate (R03083, EC 4.2.3.4). Catalysed by 3-dehydroquinate synthase: aroB (PDMSB3_4033).
3) 3-Dehydroquinate <=> 3-Dehydroshikimate. 3-Dehydroquinate <=> 3-Dehydroshikimate + H2O (R03084, EC 4.2.1.10). Catalysed by 3-dehydroquinate dehydratase II: aroQ (PDMSB3_2301.1), aroQ (PDMSB3_3843).
4) 3-Dehydroshikimate <=> Shikimate. Shikimate + NADP+ <=> 3-Dehydroshikimate + NADPH + H+ (R02413, EC 1.1.1.25). Catalysed by shikimate dehydrogenase: aroE (PDMSB3_3837).
5) Shikimate <=> Shikimate 3-phosphate. ATP + Shikimate <=> ADP + Shikimate 3-phosphate (R02412, EC 2.7.1.71). Catalysed by shikimate kinase: aroK (PDMSB3_4034).
6) Shikimate 3-phosphate <=> 5-O-(1-Carboxyvinyl)-3-phosphoshikimate. Phosphoenolpyruvate + Shikimate 3-phosphate <=> Orthophosphate + 5-O-(1-Carboxyvinyl)-3-phosphoshikimate (R03460, EC 2.5.1.19). Catalysed by 3-phosphoshikimate 1-carboxyvinyltransferase: aroA (PDMSB3_3308).
7) 5-O-(1-Carboxyvinyl)-3-phosphoshikimate <=> Chorismate. 5-O-(1-Carboxyvinyl)-3-phosphoshikimate <=> Chorismate + Orthophosphate (R01714, EC 4.2.3.5). Catalysed by chorismate synthase: aroC (PDMSB3_3066).

[Tryptophan biosynthesis, chorismate => tryptophan (module M00023, complete in this genome)]
1) Chorismate <=> Anthranilate. Chorismate + Ammonia <=> Anthranilate + Pyruvate + H2O (R00985, EC 4.1.3.27). Catalysed by anthranilate synthase component I: trpE (PDMSB3_3922); anthranilate synthase component II: trpG (PDMSB3_3923). Alternatively: Chorismate + L-Glutamine <=> Anthranilate + Pyruvate + L-Glutamate (R00986, EC 4.1.3.27). Catalysed by anthranilate synthase component I: trpE; anthranilate synthase component II: trpG.
2) Anthranilate <=> N-(5-Phospho-D-ribosyl)anthranilate. N-(5-Phospho-D-ribosyl)anthranilate + Diphosphate <=> Anthranilate + 5-Phospho-alpha-D-ribose 1-diphosphate (R01073, EC 2.4.2.18). Catalysed by anthranilate phosphoribosyltransferase: trpD (PDMSB3_3924).
3) N-(5-Phospho-D-ribosyl)anthranilate <=> 1-(2-Carboxyphenylamino)-1-deoxy-D-ribulose 5-phosphate (R03509, EC 5.3.1.24). Catalysed by phosphoribosylanthranilate isomerase: trpF (PDMSB3_0170.1).
4) 1-(2-Carboxyphenylamino)-1-deoxy-D-ribulose 5-phosphate <=> Indoleglycerol phosphate. 1-(2-Carboxyphenylamino)-1-deoxy-D-ribulose 5-phosphate <=> Indoleglycerol phosphate + CO2 + H2O (R03508, EC 4.1.1.48). Catalysed by indole-3-glycerol phosphate synthase: trpC (PDMSB3_3925).
5) Indoleglycerol phosphate <=> L-Tryptophan. L-Serine + Indoleglycerol phosphate <=> L-Tryptophan + D-Glyceraldehyde 3-phosphate + H2O (R02722, EC 4.2.1.20). Catalysed by tryptophan synthase alpha chain: trpA (PDMSB3_0173.1); tryptophan synthase beta chain: trpB (PDMSB3_0171.1).

[Glyoxylate cycle (module M00012, complete in this genome)]
1) Acetyl-CoA + Oxaloacetate <=> Citrate. Citrate + CoA <=> Acetyl-CoA + H2O + Oxaloacetate (R00351, EC 2.3.3.1, 2.3.3.5). Catalysed by citrate synthase: gltA (PDMSB3_0161.1), gltA (PDMSB3_1968.1), PDMSB3_3581; 2-methylcitrate synthase: prpC (PDMSB3_0149.1), prpC (PDMSB3_0792.1).
2) Citrate <=> cis-Aconitate. Citrate <=> cis-Aconitate + H2O (R01325, EC 4.2.1.3). Catalysed by aconitate hydratase: acnA (PDMSB3_0146.1); aconitate hydratase 2 / 2-methylisocitrate dehydratase: acnB (PDMSB3_1574.1).
3) cis-Aconitate <=> Isocitrate. Isocitrate <=> cis-Aconitate + H2O (R01900, EC 4.2.1.3). Catalysed by aconitate hydratase: acnA; aconitate hydratase 2 / 2-methylisocitrate dehydratase: acnB.
4) Isocitrate <=> Glyoxylate. Isocitrate <=> Succinate + Glyoxylate (R00479, EC 4.1.3.1). Catalysed by isocitrate/methylisocitrate lyase: aceA (PDMSB3_2628).
5) Acetyl-CoA + Glyoxylate <=> (S)-Malate. (S)-Malate + CoA <=> Acetyl-CoA + H2O + Glyoxylate (R00472, EC 2.3.3.9). Catalysed by malate synthase: glcB (PDMSB3_2102), aceB (PDMSB3_2632).
6) (S)-Malate <=> Oxaloacetate. (S)-Malate + NAD+ <=> Oxaloacetate + NADH + H+ (R00342, EC 1.1.1.37). Catalysed by malate dehydrogenase: mdh (PDMSB3_0152.1).

[Threonine biosynthesis, aspartate => homoserine => threonine (module M00018, complete in this genome)]
1) L-Aspartate <=> 4-Phospho-L-aspartate. ATP + L-Aspartate <=> ADP + 4-Phospho-L-aspartate (R00480, EC 2.7.2.4). Catalysed by aspartate kinase: lysC (PDMSB3_2654).
2) 4-Phospho-L-aspartate <=> L-Aspartate 4-semialdehyde. L-Aspartate 4-semialdehyde + Orthophosphate + NADP+ <=> 4-Phospho-L-aspartate + NADPH + H+ (R02291, EC 1.2.1.11). Catalysed by aspartate-semialdehyde dehydrogenase: asd (PDMSB3_0167.1).
3) L-Aspartate 4-semialdehyde <=> L-Homoserine. L-Homoserine + NAD+ <=> L-Aspartate 4-semialdehyde + NADH + H+ (R01773, EC 1.1.1.3). Catalysed by homoserine dehydrogenase: hom (PDMSB3_1911). Alternatively: L-Homoserine + NADP+ <=> L-Aspartate 4-semialdehyde + NADPH + H+ (R01775, EC 1.1.1.3). Catalysed by homoserine dehydrogenase: hom.
4) L-Homoserine <=> O-Phospho-L-homoserine. ATP + L-Homoserine <=> ADP + O-Phospho-L-homoserine (R01771, EC 2.7.1.39). Catalysed by homoserine kinase type II: thrB (PDMSB3_0213.1).
5) O-Phospho-L-homoserine <=> L-Threonine. O-Phospho-L-homoserine + H2O <=> L-Threonine + Orthophosphate (R01466, EC 4.2.3.1). Catalysed by threonine synthase: thrC (PDMSB3_1912).

[Trehalose biosynthesis, D-glucose-1P => trehalose (module M00565, complete in this genome)]
1) D-Glucose 1-phosphate <=> ADP-glucose. ATP + D-Glucose 1-phosphate <=> Diphosphate + ADP-glucose (R00948, EC 2.7.7.27). Catalysed by glucose-1-phosphate adenylyltransferase: glgC (PDMSB3_1553).
2) ADP-glucose <=> Amylose. ADP-glucose + Amylose <=> ADP + Amylose (R02421, EC 2.4.1.21). Catalysed by starch synthase: glgA (PDMSB3_1552), glgA (PDMSB3_1818.1).
3) Amylose <=> Starch (R02110, EC 2.4.1.18). Catalysed by 1,4-alpha-glucan branching enzyme: glgB (PDMSB3_0190.1).
4) Starch <=> Maltodextrin. Starch + n H2O <=> (n+1) Maltodextrin (R11261, EC 3.2.1.68). Catalysed by isoamylase: glgX (PDMSB3_0189.1), glgX (PDMSB3_1789.1).
5) Maltodextrin <=> 1-alpha-D-[(1->4)-alpha-D-Glucosyl](n-1)-alpha-D-glucopyranoside (R01824, EC 5.4.99.15). Catalysed by (1->4)-alpha-D-glucan 1-alpha-D-glucosylmutase: PDMSB3_0186.1.
6) 1-alpha-D-[(1->4)-alpha-D-Glucosyl](n-1)-alpha-D-glucopyranoside <=> alpha,alpha-Trehalose. 1-alpha-D-[(1->4)-alpha-D-Glucosyl](n-1)-alpha-D-glucopyranoside + H2O <=> alpha,alpha-Trehalose + Maltodextrin (R11256, EC 3.2.1.141). Catalysed by maltooligosyltrehalose trehalohydrolase: PDMSB3_0188.1.

[Pantothenate biosynthesis, valine/L-aspartate => pantothenate (module M00119, complete in this genome)]
1) L-Valine <=> 3-Methyl-2-oxobutanoic acid. Reaction R01214 (ilvE), as in step 5 of module M00019.
2) 3-Methyl-2-oxobutanoic acid <=> 2-Dehydropantoate. 5,10-Methylenetetrahydrofolate + 3-Methyl-2-oxobutanoic acid + H2O <=> Tetrahydrofolate + 2-Dehydropantoate (R01226, EC 2.1.2.11). Catalysed by 3-methyl-2-oxobutanoate hydroxymethyltransferase: panB (PDMSB3_0585).
3) 2-Dehydropantoate <=> (R)-Pantoate. (R)-Pantoate + NADP+ <=> 2-Dehydropantoate + NADPH + H+ (R02472, EC 1.1.1.169). Catalysed by 2-dehydropantoate 2-reductase: PDMSB3_0840.1, PDMSB3_1881.1, PDMSB3_2471.1, ykpB (PDMSB3_2646.1).
4) New starting compound: L-Aspartate <=> beta-Alanine. L-Aspartate <=> beta-Alanine + CO2 (R00489, EC 4.1.1.11, 4.1.1.15). Catalysed by aspartate 1-decarboxylase: panD (PDMSB3_0889); glutamate decarboxylase: gadA (PDMSB3_0729).
5) (R)-Pantoate + beta-Alanine <=> Pantothenate. ATP + (R)-Pantoate + beta-Alanine <=> AMP + Diphosphate + Pantothenate (R02473, EC 6.3.2.1). Catalysed by pantoate--beta-alanine ligase: panC (PDMSB3_0890).

[Leucine biosynthesis, 2-oxoisovalerate => 2-oxoisocaproate (module M00432, complete in this genome)]
1) 3-Methyl-2-oxobutanoic acid + Acetyl-CoA <=> alpha-Isopropylmalate. alpha-Isopropylmalate + CoA <=> Acetyl-CoA + 3-Methyl-2-oxobutanoic acid + H2O (R01213, EC 2.3.3.13). Catalysed by 2-isopropylmalate synthase: leuA (PDMSB3_1307), leuA (PDMSB3_2998).
2) alpha-Isopropylmalate <=> (2R,3S)-3-Isopropylmalate. alpha-Isopropylmalate <=> 2-Isopropylmaleate + H2O (R03968, EC 4.2.1.33). Catalysed by 3-isopropylmalate/(R)-2-methylmalate dehydratase large subunit: leuC (PDMSB3_0163.1), leuC (PDMSB3_2962.1); 3-isopropylmalate/(R)-2-methylmalate dehydratase small subunit: leuD (PDMSB3_0165.1), leuD (PDMSB3_2961.1). Then: (2R,3S)-3-Isopropylmalate <=> 2-Isopropylmaleate + H2O (R04001, EC 4.2.1.33). Catalysed by 3-isopropylmalate/(R)-2-methylmalate dehydratase large subunit: leuC; 3-isopropylmalate/(R)-2-methylmalate dehydratase small subunit: leuD.
3) (2R,3S)-3-Isopropylmalate => 4-Methyl-2-oxopentanoate. (2R,3S)-3-Isopropylmalate + NAD+ <=> (2S)-2-Isopropyl-3-oxosuccinate + NADH + H+ (R04426, EC 1.1.1.85). Catalysed by 3-isopropylmalate dehydrogenase: leuB (PDMSB3_0166.1). Then: 4-Methyl-2-oxopentanoate + CO2 <=> (2S)-2-Isopropyl-3-oxosuccinate (R01652). Non-enzymatic.

[dTDP-L-Rha biosynthesis, Glc-1P => dTDP-L-Rha (module M00793, complete in this genome)]
1) D-Glucose 1-phosphate <=> dTDP-glucose. dTTP + D-Glucose 1-phosphate <=> Diphosphate + dTDP-glucose (R02328, EC 2.7.7.24). Catalysed by glucose-1-phosphate thymidylyltransferase: rmlA (PDMSB3_0754), rmlA (PDMSB3_0786).
2) dTDP-glucose <=> dTDP-4-oxo-6-deoxy-D-glucose. dTDP-glucose <=> dTDP-4-oxo-6-deoxy-D-glucose + H2O (R06513, EC 4.2.1.46). Catalysed by dTDP-glucose 4,6-dehydratase: rmlB (PDMSB3_0753), rmlB (PDMSB3_0785).
3) dTDP-4-oxo-6-deoxy-D-glucose <=> dTDP-4-dehydro-beta-L-rhamnose (R06514, EC 5.1.3.13). Catalysed by dTDP-4-dehydrorhamnose 3,5-epimerase: rmlC (PDMSB3_0755), rmlC (PDMSB3_1345.1), rmlC (PDMSB3_1498).
4) dTDP-4-dehydro-beta-L-rhamnose <=> dTDP-L-rhamnose. dTDP-L-rhamnose + NADP+ <=> dTDP-4-dehydro-beta-L-rhamnose + NADPH + H+ (R02777, EC 1.1.1.133). Catalysed by dTDP-4-dehydrorhamnose reductase: rmlD (PDMSB3_0756), PDMSB3_1378.

[Phenylalanine biosynthesis, chorismate => phenylpyruvate => phenylalanine (module M00024, complete in this genome)]
1) Chorismate <=> Prephenate (R01715, EC 5.4.99.5). Catalysed by chorismate mutase: PDMSB3_3377; chorismate mutase / prephenate dehydratase: pheA (PDMSB3_3311).
2) Prephenate <=> Phenylpyruvate. Prephenate <=> Phenylpyruvate + H2O + CO2 (R01373, EC 4.2.1.51, 4.2.1.91). Catalysed by cyclohexadienyl dehydratase: pheC (PDMSB3_4292); chorismate mutase / prephenate dehydratase: pheA.
3) Phenylpyruvate <=> L-Phenylalanine. L-Phenylalanine + 2-Oxoglutarate <=> Phenylpyruvate + L-Glutamate (R00694, EC 2.6.1.57, 2.6.1.9). Catalysed by histidinol-phosphate aminotransferase: hisC (PDMSB3_0408), hisC (PDMSB3_3310), hisC (PDMSB3_3995); aromatic-amino-acid transaminase: tyrB (PDMSB3_1388), tyrB (PDMSB3_1883.1).

[Cysteine biosynthesis, serine => cysteine (module M00021, complete in this genome)]
1) L-Serine <=> O-Acetyl-L-serine. L-Serine + Acetyl-CoA <=> O-Acetyl-L-serine + CoA (R00586, EC 2.3.1.30). Catalysed by serine O-acetyltransferase: PDMSB3_0852.1, srpH (PDMSB3_1528.1), PDMSB3_1585, PDMSB3_2665, srpH (PDMSB3_2757.1).
2) O-Acetyl-L-serine + Hydrogen sulfide <=> L-Cysteine. O-Acetyl-L-serine + Hydrogen sulfide <=> L-Cysteine + Acetate (R00897, EC 2.5.1.47). Catalysed by cysteine synthase: cysK (PDMSB3_1441), cysK (PDMSB3_1587).

[Photorespiration (module M00532, partly present)]
1) D-Ribulose 1,5-bisphosphate <=> 2-Phosphoglycolate + 3-Phospho-D-glycerate. D-Ribulose 1,5-bisphosphate + Oxygen <=> 3-Phospho-D-glycerate + 2-Phosphoglycolate (R03140, EC 4.1.1.39). Catalysed by ribulose-bisphosphate carboxylase large chain: cbbL (PDMSB3_0613.1); ribulose-bisphosphate carboxylase small chain: cbbS (PDMSB3_0614.1).
2) 2-Phosphoglycolate <=> Glycolate. 2-Phosphoglycolate + H2O <=> Glycolate + Orthophosphate (R01334, EC 3.1.3.18). Catalysed by phosphoglycolate phosphatase: cbbZC (PDMSB3_0586.1), PDMSB3_3226, PDMSB3_3921.
3) Glycolate + Oxygen <=> Glyoxylate + Hydrogen peroxide (R00475, EC 1.1.3.15). Catalysed by glycolate dehydrogenase FAD-linked subunit: glcD (PDMSB3_0564), glcD (PDMSB3_1056), glcD (PDMSB3_2106); glycolate dehydrogenase FAD-binding subunit: glcE (PDMSB3_0563), glcE (PDMSB3_1055), glcE (PDMSB3_2105); glycolate dehydrogenase iron-sulfur subunit: glcF (PDMSB3_0562), glcF (PDMSB3_1054), glcF (PDMSB3_2104).
4) Hydrogen peroxide <=> Oxygen. 2 Hydrogen peroxide <=> Oxygen + 2 H2O (R00009, EC 1.11.1.6). Catalysed by catalase: katA (PDMSB3_0556), PDMSB3_0922, srpA (PDMSB3_1421.1), katE (PDMSB3_1891.1).
5) From the product of step 3: Glyoxylate + L-Glutamate <=> 2-Oxoglutarate + Glycine. Glycine + 2-Oxoglutarate <=> Glyoxylate + L-Glutamate (R00372, EC 2.6.1.44, 2.6.1.-). Catalysed by alanine-glyoxylate transaminase / serine-glyoxylate transaminase / serine-pyruvate transaminase: sgaA (PDMSB3_0039.1); 2-aminoadipate transaminase: PDMSB3_0496.1, PDMSB3_1188.
* Alternative to step 5: Glyoxylate => Glycine. L-Alanine + Glyoxylate <=> Pyruvate + Glycine (R00369, EC 2.6.1.44, 2.6.1.-). Catalysed by alanine-glyoxylate transaminase / serine-glyoxylate transaminase / serine-pyruvate transaminase: sgaA; 2-aminoadipate transaminase: PDMSB3_0496.1, PDMSB3_1188.
6) Glycine <=> L-Serine. 5,10-Methylenetetrahydrofolate + Glycine + H2O <=> Tetrahydrofolate + L-Serine (R00945, EC 2.1.2.1). Catalysed by glycine hydroxymethyltransferase: glyA (PDMSB3_0625), glyA (PDMSB3_1495.1).
7) L-Serine + Glyoxylate <=> Hydroxypyruvate + Glycine (R00588, EC 2.6.1.45). Catalysed by alanine-glyoxylate transaminase / serine-glyoxylate transaminase / serine-pyruvate transaminase: sgaA.
8) Hydroxypyruvate <=> D-Glycerate. D-Glycerate + NAD+ <=> Hydroxypyruvate + NADH + H+ (R01388, EC 1.1.1.29, 1.1.1.81). Catalysed by glycerate dehydrogenase: hprA (PDMSB3_2171.1); glyoxylate/hydroxypyruvate/2-ketogluconate reductase: tiaE (PDMSB3_2361), gyaR (PDMSB3_3235); glyoxylate/hydroxypyruvate reductase: ghrA (PDMSB3_0269), PDMSB3_1611.1, PDMSB3_2785.1. Alternatively: D-Glycerate + NADP+ <=> Hydroxypyruvate + NADPH + H+ (R01392, EC 1.1.1.79, 1.1.1.81). Catalysed by glyoxylate/hydroxypyruvate/2-ketogluconate reductase: tiaE, gyaR; glyoxylate/hydroxypyruvate reductase: ghrA, PDMSB3_1611.1, PDMSB3_2785.1.
9) D-Glycerate <=> 3-Phospho-D-glycerate. Reaction R01514. No gene is listed for this step.
10) From the product of step 7: Glycine <=> Ammonia. Glycine + Tetrahydrofolate + NAD+ <=> 5,10-Methylenetetrahydrofolate + Ammonia + CO2 + NADH + H+ (R01221, EC 1.4.1.27). Catalysed by glycine cleavage system P protein (glycine dehydrogenase): gcvP (PDMSB3_4281); glycine cleavage system P protein (glycine dehydrogenase) subunit 1: PDMSB3_3317.1; glycine cleavage system P protein (glycine dehydrogenase) subunit 2: gcvPB (PDMSB3_3318.1); dihydrolipoyl dehydrogenase: odhL (PDMSB3_1705), lpd (PDMSB3_2810.1), PDMSB3_2876; glycine cleavage system T protein (aminomethyltransferase): gcvT (PDMSB3_4279); glycine cleavage system H protein: gcvH (PDMSB3_4280).

[Riboflavin biosynthesis, plants and bacteria, GTP => riboflavin/FMN/FAD (module M00125, partly present)]
1) GTP <=> 2,5-Diamino-6-(5-phospho-D-ribosylamino)pyrimidin-4(3H)-one. GTP + 4 H2O <=> Formate + 2,5-Diamino-6-(5-phospho-D-ribosylamino)pyrimidin-4(3H)-one + 2 Orthophosphate (R00425, EC 3.5.4.25). Catalysed by GTP cyclohydrolase II: ribA (PDMSB3_1414.1); 3,4-dihydroxy 2-butanone 4-phosphate synthase / GTP cyclohydrolase II: ribB (PDMSB3_3468).
2) 2,5-Diamino-6-(5-phospho-D-ribosylamino)pyrimidin-4(3H)-one <=> 5-Amino-6-(5'-phosphoribosylamino)uracil. 2,5-Diamino-6-(5-phospho-D-ribosylamino)pyrimidin-4(3H)-one + H2O <=> 5-Amino-6-(5'-phosphoribosylamino)uracil + Ammonia (R03459, EC 3.5.4.26). Catalysed by diaminohydroxyphosphoribosylaminopyrimidine deaminase / 5-amino-6-(5-phosphoribosylamino)uracil reductase: ribD (PDMSB3_3416).
3) 5-Amino-6-(5'-phosphoribosylamino)uracil <=> 5-Amino-6-(5'-phospho-D-ribitylamino)uracil. 5-Amino-6-(5'-phospho-D-ribitylamino)uracil + NADP+ <=> 5-Amino-6-(5'-phosphoribosylamino)uracil + NADPH + H+ (R03458, EC 1.1.1.193). Catalysed by diaminohydroxyphosphoribosylaminopyrimidine deaminase / 5-amino-6-(5-phosphoribosylamino)uracil reductase: ribD.
4) 5-Amino-6-(5'-phospho-D-ribitylamino)uracil <=> 5-Amino-6-(1-D-ribitylamino)uracil. Reaction R07280. No gene is listed for this step.
5) New starting compound: D-Ribulose 5-phosphate <=> L-3,4-Dihydroxybutan-2-one 4-phosphate. D-Ribulose 5-phosphate <=> L-3,4-Dihydroxybutan-2-one 4-phosphate + Formate (R07281, EC 4.1.99.12). Catalysed by 3,4-dihydroxy 2-butanone 4-phosphate synthase: ribB (PDMSB3_3735); 3,4-dihydroxy 2-butanone 4-phosphate synthase / GTP cyclohydrolase II: ribB.
6) 5-Amino-6-(1-D-ribitylamino)uracil + L-3,4-Dihydroxybutan-2-one 4-phosphate <=> 6,7-Dimethyl-8-(D-ribityl)lumazine. 5-Amino-6-(1-D-ribitylamino)uracil + L-3,4-Dihydroxybutan-2-one 4-phosphate <=> 6,7-Dimethyl-8-(D-ribityl)lumazine + 2 H2O + Orthophosphate (R04457, EC 2.5.1.78). Catalysed by 6,7-dimethyl-8-ribityllumazine synthase: ribH (PDMSB3_1068), ribE (PDMSB3_3469).
7) 6,7-Dimethyl-8-(D-ribityl)lumazine <=> Riboflavin. 2 6,7-Dimethyl-8-(D-ribityl)lumazine <=> Riboflavin + 5-Amino-6-(1-D-ribitylamino)uracil (R00066, EC 2.5.1.9). Catalysed by riboflavin synthase: ribE (PDMSB3_3417).
8) Riboflavin <=> FMN. ATP + Riboflavin <=> ADP + FMN (R00549, EC 2.7.1.26). Catalysed by riboflavin kinase / FMN adenylyltransferase: ribF (PDMSB3_3555).
9) FMN <=> FAD. ATP + FMN <=> Diphosphate + FAD (R00161, EC 2.7.7.2). Catalysed by riboflavin kinase / FMN adenylyltransferase: ribF.

[C5 isoprenoid biosynthesis, non-mevalonate pathway (module M00096, partly present)]
1) D-Glyceraldehyde 3-phosphate + Pyruvate <=> 1-Deoxy-D-xylulose 5-phosphate. Pyruvate + D-Glyceraldehyde 3-phosphate <=> 1-Deoxy-D-xylulose 5-phosphate + CO2 (R05636, EC 2.2.1.7). Catalysed by 1-deoxy-D-xylulose-5-phosphate synthase: dxs (PDMSB3_0228.1).
2) 1-Deoxy-D-xylulose 5-phosphate <=> 2-C-Methyl-D-erythritol 4-phosphate. 2-C-Methyl-D-erythritol 4-phosphate + NADP+ <=> 1-Deoxy-D-xylulose 5-phosphate + NADPH + H+ (R05688, EC 1.1.1.267). Catalysed by 1-deoxy-D-xylulose-5-phosphate reductoisomerase: dxr (PDMSB3_2587).
3) 2-C-Methyl-D-erythritol 4-phosphate <=> 4-(Cytidine 5'-diphospho)-2-C-methyl-D-erythritol. 2-C-Methyl-D-erythritol 4-phosphate + CTP <=> 4-(Cytidine 5'-diphospho)-2-C-methyl-D-erythritol + Diphosphate (R05633, EC 2.7.7.60). Catalysed by 2-C-methyl-D-erythritol 4-phosphate cytidylyltransferase: ispD (PDMSB3_1983).
4) 4-(Cytidine 5'-diphospho)-2-C-methyl-D-erythritol <=> 2-Phospho-4-(cytidine 5'-diphospho)-2-C-methyl-D-erythritol. 4-(Cytidine 5'-diphospho)-2-C-methyl-D-erythritol + ATP <=> 2-Phospho-4-(cytidine 5'-diphospho)-2-C-methyl-D-erythritol + ADP (R05634, EC 2.7.1.148). Catalysed by 4-diphosphocytidyl-2-C-methyl-D-erythritol kinase: ispE (PDMSB3_0412).
5) 2-Phospho-4-(cytidine 5'-diphospho)-2-C-methyl-D-erythritol <=> 2-C-Methyl-D-erythritol 2,4-cyclodiphosphate. 2-Phospho-4-(cytidine 5'-diphospho)-2-C-methyl-D-erythritol <=> 2-C-Methyl-D-erythritol 2,4-cyclodiphosphate + CMP (R05637, EC 4.6.1.12). Catalysed by 2-C-methyl-D-erythritol 2,4-cyclodiphosphate synthase: ispF (PDMSB3_1984).
6) 2-C-Methyl-D-erythritol 2,4-cyclodiphosphate <=> 1-Hydroxy-2-methyl-2-butenyl 4-diphosphate. 2-C-Methyl-D-erythritol 2,4-cyclodiphosphate + 2 Reduced ferredoxin <=> 1-Hydroxy-2-methyl-2-butenyl 4-diphosphate + H2O + 2 Oxidized ferredoxin (R08689, EC 1.17.7.1). Catalysed by (E)-4-hydroxy-3-methylbut-2-enyl-diphosphate synthase: ispG (PDMSB3_2825). Alternatively: 1-Hydroxy-2-methyl-2-butenyl 4-diphosphate + H2O + Oxidized flavodoxin <=> 2-C-Methyl-D-erythritol 2,4-cyclodiphosphate + Reduced flavodoxin (R10859, EC 1.17.7.3). Catalysed by (E)-4-hydroxy-3-methylbut-2-enyl-diphosphate synthase: ispG.
7) 1-Hydroxy-2-methyl-2-butenyl 4-diphosphate <=> Isopentenyl diphosphate. 1-Hydroxy-2-methyl-2-butenyl 4-diphosphate + 2 Reduced ferredoxin + 2 H+ <=> Isopentenyl diphosphate + 2 Oxidized ferredoxin + H2O (R05884, EC 1.17.7.4). Catalysed by 4-hydroxy-3-methylbut-2-en-1-yl diphosphate reductase: ispH (PDMSB3_3359.1), ispH (PDMSB3_3543).
8) Isopentenyl diphosphate <=> Dimethylallyl diphosphate. Reaction R01123. No gene is listed for this step.
